Generated by homology with MetaCyc database (JunGeng/Microbiota-D3): mevalonate pathway III (archaea)
Organism: Streptococcus salivarius
4 reactions and 3 genes.

- isopentenyl diphosphate <-> dimethylallyl diphosphate in the system. isopentenyl-diphosphate Delta-isomerase;isopentenyl-diphosphate delta-isomerase;isopentenyl diphosphate isomerase;isopentenyl pyrophosphate isomerase;IPP isomerase (EC 5.3.3.2), encoded by WP_037610838.1.
- 2 acetyl-CoA <-> acetoacetyl-CoA + CoA in the system. acetyl-CoA C-acetyltransferase;acetoacetyl-CoA thiolase;acetyl-CoA acetyltransferase;acetoacetyl-CoA beta-ketothiolase (EC 2.3.1.9), encoded by WP_013990948.1.
- acetoacetyl-CoA + acetyl-CoA + H2O <-> (S)-3-hydroxy-3-methylglutaryl-CoA + CoA + H+ in the system. hydroxymethylglutaryl CoA synthase;hydroxymethylglutaryl-CoA synthase;hydroxymethyl glutaryl-CoA synthase (EC 2.3.3.10), encoded by WP_038675548.1.
- CoA + (R)-mevalonate + 2 NADP+ <-> (S)-3-hydroxy-3-methylglutaryl-CoA + 2 NADPH + 2 H+ in the system. 3-hydroxy-3-methylglutaryl-CoA reductase;3-hydroxy-3-methylglutaryl coenzyme A reductase;3-hydroxy-3-methylglutaryl-coenzyme A reductase;hydroxymethylglutaryl-CoA reductase;3-hydroxy-3methylglutary-CoA reductase (EC 1.1.1.34), encoded by WP_013990948.1.